One subsystem of target_model_Cluster19_t1pks (kaist-sbml/gem), a genome-scale metabolic model of an organism or community that the file does not name: 3 reactions and 1 gene.

1. prephytoene diphosphate:geranylgeranyl-diphosphate geranylgeranyltransferase
   Diphosphate + all-trans-Phytoene ⇌ Prephytoene  (cytoplasm)
   Genes: SAP1_RS05640

2. geranylgeranyl-diphosphate:geranylgeranyl-diphosphate geranylgeranyltransferase
   Prephytoene + Diphosphate ⇌ 2 Geranylgeranyl diphosphate  (cytoplasm)
   Genes: SAP1_RS05640

3. prephytoene diphosphate:geranylgeranyl-diphosphate geranylgeranyltransferase
   Diphosphate + 15-cis-Phytoene ⇌ Prephytoene  (cytoplasm)
   Genes: SAP1_RS05640

Subsystem: Carotenoid biosynthesis